lane122s000515_shovill (franciscozorrilla/soil_auxo): Phosphate and sulfur
Organism: an organism or community that the file does not name
3 reactions and 2 genes.
The model file names no subsystems; reactions are grouped by the subsystem or pathway that their identifiers have in BiGG, VMH, KEGG or MetaCyc, so a group may be only a fragment of its pathway.

1. FMN dependent monooxygenase  hexanesulfonate (FDMO3_1)
   Flavin mononucleotide reduced C17H21N4O9P + Hexanesulfonate + O2 => FMN C17H19N4O9P + H2O + H+ + Hexanal + Sulfite  (cytosol)

2. Sulfite reductase  NADPH2 (SULR_1), EC 1.8.1.2
   3 H2O + Hydrogen sulfide + 3 NADP+ <=> 5 H+ + 3 NADPH + Sulfite  (cytosol)
   Genes: contig00001_1013 or contig00001_1014

3. FMN dependent monooxygenase  taurine (FDMO4_1)
   Flavin mononucleotide reduced C17H21N4O9P + O2 + Taurine => Aminoacetaldehyde C2H5NO + FMN C17H19N4O9P + H2O + H+ + Sulfite  (cytosol)

Genes: contig00001_1013, contig00001_1014